alpha-Linolenic acid metabolism in Streptomyces albus J1074
Subsystem of KEGG-1 (Salb-GEM), a genome-scale metabolic model of Streptomyces albus J1074. It holds 6 reactions and 8 genes.

1. rxn07678 (R07888), EC 1.3.3.6
   FAD + OPC8-CoA ⇌ FADH2 + trans-2-Enoyl-OPC8-CoA  (system)
   Genes: WP_003946657.1 or WP_037629850.1
   Note: Included by getKEGGModelFromOrganism (using HMMs)

2. rxn07681 (R07891), EC 2.3.1.16
   Acetyl-CoA + OPC6-CoA ⇌ CoA + 3-Oxo-OPC8-CoA  (system)
   Genes: WP_003950198.1 or WP_003952132.1 or WP_003950367.1 or WP_008404371.1 or WP_003951579.1 or WP_003948782.1
   Note: Included by getKEGGModelFromOrganism (using HMMs)

3. rxn07682 (R07892), EC 1.3.3.6
   FAD + OPC6-CoA ⇌ FADH2 + trans-2-Enoyl-OPC6-CoA  (system)
   Genes: WP_003946657.1 or WP_037629850.1
   Note: Included by getKEGGModelFromOrganism (using HMMs)

4. rxn07685 (R07895), EC 2.3.1.16
   Acetyl-CoA + OPC4-CoA ⇌ CoA + 3-Oxo-OPC6-CoA  (system)
   Genes: WP_003950198.1 or WP_003952132.1 or WP_003950367.1 or WP_008404371.1 or WP_003951579.1 or WP_003948782.1
   Note: Included by getKEGGModelFromOrganism (using HMMs)

5. rxn07686 (R07896), EC 1.3.3.6
   FAD + OPC4-CoA ⇌ FADH2 + trans-2-Enoyl-OPC4-CoA  (system)
   Genes: WP_003946657.1 or WP_037629850.1
   Note: Included by getKEGGModelFromOrganism (using HMMs)

6. rxn07689 (R07899), EC 2.3.1.16
   Acetyl-CoA + (+)-7-Isojasmonic acid CoA ⇌ CoA + 3-Oxo-OPC4-CoA  (system)
   Genes: WP_003950198.1 or WP_003952132.1 or WP_003950367.1 or WP_008404371.1 or WP_003951579.1 or WP_003948782.1
   Note: Included by getKEGGModelFromOrganism (using HMMs)